YL2 (AGStecher/OMM12-Resource): anaerobic energy metabolism (invertebrates, cytosol)
Organism: Bifidobacterium animalis
17 reactions and 6 genes.

1. ATP:pyruvate 2-O-phosphotransferase, EC 2.7.1.40
   H+ + ADP + Phosphoenolpyruvate -> Pyruvate + ATP  (cytosol)
   Genes: QQQ90053_1

2. L-Alanine:2-oxoglutarate aminotransferase, EC 2.6.1.2
   2-Oxoglutarate + L-Alanine <-> Pyruvate + L-Glutamate  (cytosol)
   Genes: QQQ91102_1

3. L-Aspartate:2-oxoglutarate aminotransferase, EC 2.6.1.1
   2-Oxoglutarate + L-Aspartate <-> L-Glutamate + Oxaloacetate  (cytosol)
   Genes: QQQ90157_1 or QQQ90624_1

4. L-Phenylalanine:2-oxoglutarate aminotransferase, EC 2.6.1.1, 2.6.1.57, 2.6.1.27
   2-Oxoglutarate + L-Phenylalanine <-> L-Glutamate + Phenylpyruvate  (cytosol)
   Genes: QQQ89807_1 or QQQ90157_1 or QQQ90624_1

5. L-Tyrosine:2-oxoglutarate aminotransferase, EC 2.6.1.1
   2-Oxoglutarate + L-Tyrosine <-> L-Glutamate + p-hydroxyphenylpyruvate  (cytosol)
   Genes: QQQ89807_1 or QQQ90157_1 or QQQ90624_1

6. L-Cysteine:2-oxoglutarate aminotransferase, EC 2.6.1.1
   2-Oxoglutarate + L-Cysteine <-> L-Glutamate + Mercaptopyruvate  (cytosol)
   Genes: QQQ90157_1 or QQQ90624_1

7. L-Cysteate:2-oxoglutarate aminotransferase, EC 2.6.1.1
   2-Oxoglutarate + L-Cysteate <-> L-Glutamate + 3-Sulfopyruvate  (cytosol)
   Genes: QQQ90157_1 or QQQ90624_1

8. 3-Sulfino-L-alanine:2-oxoglutarate aminotransferase, EC 2.6.1.1
   2-Oxoglutarate + 3-Sulfinoalanine <-> L-Glutamate + 3-Sulfinopyruvate  (cytosol)
   Genes: QQQ90157_1 or QQQ90624_1

9. L-erythro-4-Hydroxyglutamate:2-oxoglutarate aminotransferase, EC 2.6.1.1
   2-Oxoglutarate + (2S,4R)-2-amino-4-hydroxypentanedioate <-> L-Glutamate + (2R)-2-hydroxy-4-oxopentanedioate  (cytosol)
   Genes: QQQ90157_1 or QQQ90624_1

10. alanine racemase, EC 5.1.1.10, 5.1.1.1
   L-Alanine <-> D-Alanine  (cytosol)
   Genes: QQQ90367_1

11. GTP:pyruvate 2-O-phosphotransferase, EC 2.7.1.40
   H+ + Phosphoenolpyruvate + GDP -> Pyruvate + GTP  (cytosol)
   Genes: QQQ90053_1

12. CTP:pyruvate 2-O-phosphotransferase, EC 2.7.1.40
   H+ + Phosphoenolpyruvate + CDP -> Pyruvate + CTP  (cytosol)
   Genes: QQQ90053_1

13. UTP:pyruvate 2-O-phosphotransferase, EC 2.7.1.40
   H+ + UDP + Phosphoenolpyruvate -> Pyruvate + UTP  (cytosol)
   Genes: QQQ90053_1

14. ITP:pyruvate 2-O-phosphotransferase, EC 2.7.1.40
   H+ + Phosphoenolpyruvate + IDP -> Pyruvate + ITP  (cytosol)
   Genes: QQQ90053_1

15. dATP:pyruvate 2-O-phosphotransferase, EC 2.7.1.40
   H+ + Phosphoenolpyruvate + dADP -> Pyruvate + dATP  (cytosol)
   Genes: QQQ90053_1

16. dGTP:pyruvate 2-O-phosphotransferase, EC 2.7.1.40
   H+ + Phosphoenolpyruvate + dGDP -> Pyruvate + dGTP  (cytosol)
   Genes: QQQ90053_1

17. NTP:pyruvate O2-phosphotransferase, EC 2.7.1.40
   H+ + Phosphoenolpyruvate + NDP -> Pyruvate + NTP  (cytosol)
   Genes: QQQ90053_1